679190.3 (emmamglass/bacterialvaginosis_interactions): Valine, leucine and isoleucine degradation
Organism: Hoylesella buccalis ATCC 35310
9 reactions and 4 genes.
The model file names no subsystems; reactions are grouped by the subsystem or pathway that their identifiers have in BiGG, VMH, KEGG or MetaCyc, so a group may be only a fragment of its pathway.
Identifiers like don:BSK21_08400 are KEGG genes, often of other species, which seem to stand in for this genome's matching genes.

reaction | equation | compartment | EC | gene rule | PMID
Propionyl-Coa Carboxylase | ATP + Propionyl-CoA + H2CO3 -> D-methylmalonyl-CoA + ADP + Phosphate + H+ | cytosol | 6.4.1.3 | don:BSK21_08400 | -
Valine Transaminase | L-Valine + 2-Oxoglutarate <-> L-Glutamate + 3-Methyl-2-oxobutanoate | cytosol | 2.6.1.42, 2.6.1.6 | pru:PRU_0166 | -
Isoleucine Transaminase | L-Isoleucine + 2-Oxoglutarate <-> 3MOP + L-Glutamate | cytosol | 2.6.1.42 | pru:PRU_0166 | -
BRANCHED-CHAINAMINOTRANSFERLEU-RXN | L-Leucine + 2-Oxoglutarate <-> 4MOP + L-Glutamate | cytosol | 2.6.1.42, 2.6.1.6, 2.6.1.67 | pru:PRU_0166 | -
3-methyl-2-oxobutanoate dehydrogenase, 4-Methyl-2-oxopentanoate transforming | TPP + H+ + 4MOP <-> 3-Methyl-1-hydroxybutyl-TPP + CO2 | cytosol | 1.2.4.4 | stq:Spith_2022 | -
3-methyl-2-oxobutanoate dehydrogenase, 3-Methyl-2-oxopentanoate transforming | TPP + H+ + 3MOP <-> 2-Methyl-1-hydroxybutyl-TPP + CO2 | cytosol | 1.2.4.4 | stq:Spith_2022 | -
3-methyl-2-oxobutanoate dehydrogenase | TPP + H+ + 3-Methyl-2-oxobutanoate <-> CO2 + 2-Methyl-1-hydroxypropyl-TPP | cytosol | 1.2.4.4 | stq:Spith_2022 | -
3-methyl-2-oxobutanoate dehydrogenase, 2-Methyl-1-hydroxypropyl-ThPP transforming | 2-Methyl-1-hydroxypropyl-TPP + Lipoamide <-> TPP + S-(2-Methylpropionyl)-dihydrolipoamide | cytosol | 1.2.4.4 | stq:Spith_2022 | -
Isovaleryl-Coa Dehydrogenase | Isovaleryl-CoA + FAD <-> Dimethylacryloyl-CoA + FADH2 | cytosol | 1.3.8.4, 1.3.99.10, 1.3.99.3 | lkm:EFP84_03675 | -

Genes: don:BSK21_08400, pru:PRU_0166, stq:Spith_2022, lkm:EFP84_03675